Phenylalanine, tyrosine and tryptophan biosynthesis - Cellulophaga lytica DSM 7489
KEGG pathway cly00400
Organism: Cellulophaga lytica DSM 7489 (Prokaryotes > Bacteria > Bacteroidota > Cellulophaga)
Derived from the reference map by orthology, which does not show that the pathway is active here.
Class: Metabolism > Amino acid metabolism

## Tryptophan biosynthesis, chorismate => tryptophan (module M00023, complete in this genome)
1. Chorismate => Anthranilate. Chorismate + Ammonia <=> Anthranilate + Pyruvate + H2O (R00985, EC 4.1.3.27). Catalysed by anthranilate synthase component I: Celly_0544; anthranilate synthase component II: Celly_0545. Alternatively: Chorismate + L-Glutamine <=> Anthranilate + Pyruvate + L-Glutamate (R00986, EC 4.1.3.27). Catalysed by anthranilate synthase component I: Celly_0544; anthranilate synthase component II: Celly_0545.
2. Anthranilate <=> N-(5-Phospho-D-ribosyl)anthranilate. N-(5-Phospho-D-ribosyl)anthranilate + Diphosphate <=> Anthranilate + 5-Phospho-alpha-D-ribose 1-diphosphate (R01073, EC 2.4.2.18). Catalysed by anthranilate phosphoribosyltransferase: Celly_0546.
3. N-(5-Phospho-D-ribosyl)anthranilate <=> 1-(2-Carboxyphenylamino)-1-deoxy-D-ribulose 5-phosphate (R03509, EC 5.3.1.24). Catalysed by phosphoribosylanthranilate isomerase: Celly_0548.
4. 1-(2-Carboxyphenylamino)-1-deoxy-D-ribulose 5-phosphate <=> Indoleglycerol phosphate. 1-(2-Carboxyphenylamino)-1-deoxy-D-ribulose 5-phosphate <=> Indoleglycerol phosphate + CO2 + H2O (R03508, EC 4.1.1.48). Catalysed by indole-3-glycerol phosphate synthase: Celly_0547.
5. Indoleglycerol phosphate <=> L-Tryptophan. L-Serine + Indoleglycerol phosphate <=> L-Tryptophan + D-Glyceraldehyde 3-phosphate + H2O (R02722, EC 4.2.1.20). Catalysed by tryptophan synthase alpha chain: Celly_0550; tryptophan synthase beta chain: Celly_0549.

## Shikimate pathway, phosphoenolpyruvate + erythrose-4P => chorismate (module M00022, partly present)
1. Phosphoenolpyruvate + D-Erythrose 4-phosphate => 2-Dehydro-3-deoxy-D-arabino-heptonate 7-phosphate. Reaction R01826. No gene is listed for this step.
2. 2-Dehydro-3-deoxy-D-arabino-heptonate 7-phosphate => 3-Dehydroquinate. 2-Dehydro-3-deoxy-D-arabino-heptonate 7-phosphate <=> 3-Dehydroquinate + Orthophosphate (R03083, EC 4.2.3.4). Catalysed by 3-dehydroquinate synthase: Celly_2976.
3. 3-Dehydroquinate <=> 3-Dehydroshikimate. 3-Dehydroquinate <=> 3-Dehydroshikimate + H2O (R03084, EC 4.2.1.10). Catalysed by 3-dehydroquinate dehydratase II: Celly_0196.
4. 3-Dehydroshikimate <=> Shikimate. Reaction R02413. No gene is listed for this step.
5. Shikimate => Shikimate 3-phosphate. ATP + Shikimate <=> ADP + Shikimate 3-phosphate (R02412, EC 2.7.1.71). Catalysed by shikimate kinase: Celly_0404.
6. Shikimate 3-phosphate <=> 5-O-(1-Carboxyvinyl)-3-phosphoshikimate. Phosphoenolpyruvate + Shikimate 3-phosphate <=> Orthophosphate + 5-O-(1-Carboxyvinyl)-3-phosphoshikimate (R03460, EC 2.5.1.19). Catalysed by 3-phosphoshikimate 1-carboxyvinyltransferase: Celly_1993.
7. 5-O-(1-Carboxyvinyl)-3-phosphoshikimate => Chorismate. 5-O-(1-Carboxyvinyl)-3-phosphoshikimate <=> Chorismate + Orthophosphate (R01714, EC 4.2.3.5). Catalysed by chorismate synthase: Celly_2823.

## Phenylalanine biosynthesis, chorismate => phenylpyruvate => phenylalanine (module M00024, partly present)
1. Chorismate <=> Prephenate (R01715, EC 5.4.99.5). Catalysed by chorismate mutase: Celly_1986.
2. Prephenate => Phenylpyruvate. Prephenate <=> Phenylpyruvate + H2O + CO2 (R01373, EC 4.2.1.51). Catalysed by prephenate dehydratase: Celly_1983.
3. Phenylpyruvate <=> L-Phenylalanine. L-Phenylalanine + 2-Oxoglutarate <=> Phenylpyruvate + L-Glutamate (R00694, EC 2.6.1.1, 2.6.1.9). Catalysed by aspartate aminotransferase: Celly_0582, Celly_0638; histidinol-phosphate aminotransferase: Celly_2957.

## Tyrosine biosynthesis, chorismate => HPP => tyrosine (module M00025, partly present)
1. Chorismate <=> Prephenate. Reaction R01715 (Celly_1986), as in step 1 of module M00024.
2. Prephenate <=> 3-(4-Hydroxyphenyl)pyruvate. Prephenate + NAD+ <=> 3-(4-Hydroxyphenyl)pyruvate + CO2 + NADH + H+ (R01728, EC 1.3.1.12). Catalysed by prephenate dehydrogenase: Celly_1985.
3. 3-(4-Hydroxyphenyl)pyruvate <=> L-Tyrosine. L-Tyrosine + 2-Oxoglutarate <=> 3-(4-Hydroxyphenyl)pyruvate + L-Glutamate (R00734, EC 2.6.1.1, 2.6.1.9). Catalysed by aspartate aminotransferase: Celly_0582, Celly_0638; histidinol-phosphate aminotransferase: Celly_2957.

## Further reactions
- L-Arogenate => L-Phenylalanine. L-Arogenate <=> L-Phenylalanine + H2O + CO2 (R00691, EC 4.2.1.51). Catalysed by prephenate dehydratase: Celly_1983.
- Indoleglycerol phosphate <=> Indole. Indoleglycerol phosphate <=> Indole + D-Glyceraldehyde 3-phosphate (R02340, EC 4.2.1.20). Catalysed by tryptophan synthase alpha chain: Celly_0550; tryptophan synthase beta chain: Celly_0549.
- Indole => L-Tryptophan. L-Serine + Indole <=> L-Tryptophan + H2O (R00674, EC 4.2.1.20). Catalysed by tryptophan synthase alpha chain: Celly_0550; tryptophan synthase beta chain: Celly_0549.
- L-Phenylalanine => L-Tyrosine. Tetrahydrobiopterin + L-Phenylalanine + Oxygen <=> Dihydrobiopterin + L-Tyrosine + H2O (R01795, EC 1.14.16.1). Catalysed by phenylalanine-4-hydroxylase: Celly_0690.

## Modules complete in this genome
- Tryptophan biosynthesis, chorismate => tryptophan (M00023)
